Organism: Homo sapiens
Category: Metabolite Pathway / Metabolic

Reactions and transport
1. NADH + Dihydroxyacetone phosphate + Hydrogen Ion => NAD + Glycerol 3-phosphate; enzyme: Glycerol-3-phosphate dehydrogenase [NAD(+)], cytoplasmic (GPD1)
2. gamma-Linolenoyl-CoA + Glycerol 3-phosphate => Coenzyme A + LPA(18:3(6Z,9Z,12Z)/0:0); enzyme: Glycerol-3-phosphate acyltransferase 1, mitochondrial (GPAM)
3. Linoleoyl-CoA + LPA(18:3(6Z,9Z,12Z)/0:0) => Coenzyme A + PA(18:3(6Z,9Z,12Z)/18:2(9Z,12Z)); enzyme: 1-acyl-sn-glycerol-3-phosphate acyltransferase alpha (AGPAT1)
4. Water + PA(18:3(6Z,9Z,12Z)/18:2(9Z,12Z)) => Phosphate + DG(18:3(6Z,9Z,12Z)/18:2(9Z,12Z)/0:0); enzyme: Phosphatidate phosphatase LPIN1 (LPIN1)
5. Eicosadienoyl-CoA + DG(18:3(6Z,9Z,12Z)/18:2(9Z,12Z)/0:0) => Coenzyme A + TG(18:3(6Z,9Z,12Z)/18:2(9Z,12Z)/20:2(11Z,14Z)); enzyme: Diacylglycerol O-acyltransferase 1 (DGAT1)

Linked pathways
Glycolysis via Dihydroxyacetone phosphate

Proteins
Glycerol-3-phosphate acyltransferase 1, mitochondrial (GPAM, Q9HCL2); Glycerol-3-phosphate dehydrogenase [NAD(+)], cytoplasmic (GPD1, P21695); 1-acyl-sn-glycerol-3-phosphate acyltransferase alpha (AGPAT1, Q99943); Diacylglycerol O-acyltransferase 1 (DGAT1, O75907); Phosphatidate phosphatase LPIN1 (LPIN1, Q14693)

Metabolites
Coenzyme A; DG(18:3(6Z,9Z,12Z)/18:2(9Z,12Z)/0:0); Dihydroxyacetone phosphate; Eicosadienoyl-CoA; Glycerol 3-phosphate; Hydrogen Ion; LPA(18:3(6Z,9Z,12Z)/0:0); Linoleoyl-CoA; NAD; NADH; PA(18:3(6Z,9Z,12Z)/18:2(9Z,12Z)); Phosphate; TG(18:3(6Z,9Z,12Z)/18:2(9Z,12Z)/20:2(11Z,14Z)); Water; gamma-Linolenoyl-CoA

Description
A triglyceride (TG, triacylglycerol, TAG, or triacylglyceride) is an ester derived from glycerol and three fatty acids. Triglycerides are the main constituents of body fat in humans and other animals, as well as vegetable fat. They are also present in the blood to enable the bidirectional transference of adipose fat and blood glucose from the liver, and are a major component of human skin oils. (Wikipedia) De novo biosynthesis of triglycerides is also known as the phosphatidic acid pathway, and it is mainly associated with the liver and adipose tissue. All membrane-localized enzymes are coloured dark green in the image. First, dihydroxyacetone phosphate (or glycerone phosphate) from glycolysis is used by the cytosolic enzyme glycerol-3-phosphate dehydrogenase [NAD(+)] to synthesize sn-glycerol 3-phosphate. Second, the mitochondrial outer membrane enzyme glycerol-3-phosphate acyltransferase esterifies an acyl-group to the sn-1 position of sn-glycerol 3-phosphate to form 1-acyl-sn-glycerol 3-phosphate (lysophosphatidic acid or LPA). The next three steps are localized to the endoplasmic reticulum membrane. The enzyme 1-acyl-sn-glycerol-3-phosphate acyltransferase converts LPA into phosphatidic acid (1,2-diacyl-sn-glycerol 3-phosphate) by esterifying an acyl-group to the sn-2 position of the glycerol backbone. Next, magnesium-dependent phosphatidate phosphatase catalyzes the conversion of phosphatidic acid into diacylglycerol. Last, the enzyme diacylglycerol O-acyltransferase synthesizes triacylglycerol from diacylglycerol and a fatty acyl-CoA.

References
PMID 18238778, PMID 21873652, PMID 16214399, PMID 8944226, PMID 24549054, PMID 7772607, PMID 14702039, PMID 17974005

Pathway: De Novo Triacylglycerol Biosynthesis TG(18:3(6Z,9Z,12Z)/18:2(9Z,12Z)/20:2(11Z,14Z)) (SMP0033315, PW034217)